One subsystem of Lactobacillus johnsonii strain 117d (Tjmoutinho/Lactobacillus), a genome-scale metabolic model of Lactobacillus johnsonii: 13 reactions and 14 genes.
The model file names no subsystems; reactions are grouped by the subsystem or pathway that their identifiers have in BiGG, VMH, KEGG or MetaCyc, so a group may be only a fragment of its pathway.

- ATP + D-Ribose ⇌ ADP + H+ + ribose-5-phosphate in the cytosol. ATP:D-ribose 5-phosphotransferase (EC 2.7.1.15), encoded by 33959_._334_._peg_._27.
- ATP + ribose-5-phosphate ⇌ AMP + H+ + PRPP in the cytosol. ATP:D-ribose-5-phosphate diphosphotransferase (EC 2.7.6.1), encoded by 33959_._334_._peg_._223 or 33959_._334_._peg_._742.
- Glyceraldehyde3-phosphate + Sedoheptulose7-phosphate ⇌ ribose-5-phosphate + D-Xylulose5-phosphate in the cytosol. Sedoheptulose-7-phosphate:D-glyceraldehyde-3-phosphate glycolaldehyde transferase (EC 2.2.1.1), encoded by 33959_._334_._peg_._565.
- Ribose 1-phosphate ⇌ ribose-5-phosphate in the cytosol. D-Ribose 1,5-phosphomutase (EC 5.4.2.2, 5.4.2.7), encoded by 33959_._334_._peg_._737.
- D-Ribulose5-phosphate ⇌ D-Xylulose5-phosphate in the cytosol. D-Ribulose-5-phosphate 3-epimerase (EC 5.1.3.1), encoded by 33959_._334_._peg_._1699 or 33959_._334_._peg_._855.
- Phosphate + D-Xylulose5-phosphate → H2O + Glyceraldehyde3-phosphate + Acetylphosphate in the cytosol. D-Xylulose 5-phosphate D-glyceraldehyde-3-phosphate-lyase (adding phosphate; acetyl-phosphate-forming) (EC 4.1.2.22, 4.1.2.9), encoded by 33959_._334_._peg_._36.
- ATP + 2-keto-3-deoxygluconate ⇌ ADP + H+ + 2-Keto-3-deoxy-6-phosphogluconate in the cytosol. ATP:2-dehydro-3-deoxy-D-gluconate 6-phosphotransferase (EC 2.7.1.178, 2.7.1.45), encoded by 33959_._334_._peg_._1313.
- ATP + Glycerate ⇌ ADP + H+ + 2-Phospho-D-glycerate in the cytosol. ATP:(R)-glycerate 2-phosphotransferase (EC 2.7.1.-, 2.7.1.165, 2.7.1.31), encoded by 33959_._334_._peg_._1728.
- ADP + H+ + deoxyribose-5-phosphate ⇌ ATP + Thyminose in the cytosol. Deoxyribokinase (EC 2.7.1.15), encoded by 33959_._334_._peg_._27.
- ATP + GLCN ⇌ ADP + H+ + 6-Phospho-D-gluconate in the cytosol. ATP:D-Gluconate 6-phosphotransferase (EC 2.7.1.12), encoded by 33959_._334_._peg_._1659 or 33959_._334_._peg_._1659.
- NADP + 6-Phospho-D-gluconate → NADPH + CO2 + D-Ribulose5-phosphate in the cytosol. 6-Phospho-D-gluconate:NADP+ 2-oxidoreductase (decarboxylating) (EC 1.1.1.351, 1.1.1.44), encoded by 33959_._334_._peg_._1512.
- NADP + beta-D-Glucose 6-phosphate ⇌ NADPH + H+ + 6-phospho-D-glucono-1-5-lactone in the cytosol. beta-D-Glucose-6-phosphate:NADP+ 1-oxoreductase (EC 1.1.1.49), encoded by 33959_._334_._peg_._84.
- H2O + 6-phospho-D-glucono-1-5-lactone → H+ + 6-Phospho-D-gluconate in the cytosol. 6-Phospho-D-glucono-1,5-lactone lactonohydrolase (EC 3.1.1.31), encoded by 33959_._334_._peg_._478.

Genes: 33959_._334_._peg_._27, 33959_._334_._peg_._1313, 33959_._334_._peg_._1699, 33959_._334_._peg_._855, 33959_._334_._peg_._1728, 33959_._334_._peg_._478, 33959_._334_._peg_._223, 33959_._334_._peg_._742, 33959_._334_._peg_._1512, 33959_._334_._peg_._36, 33959_._334_._peg_._565, 33959_._334_._peg_._1659, 33959_._334_._peg_._84, 33959_._334_._peg_._737

Subsystem: Pentose phosphate pathway